Aminosugar metabolism in Yersinia pseudotuberculosis B 6863
Subsystem of AGORA2 Yersinia pseudotuberculosis B 6863, a genome-scale metabolic model of Yersinia pseudotuberculosis B 6863, version 2.01. It holds 17 reactions and 31 genes.

1. N-Acetylneuraminate lyase (ACNML), EC 4.1.3.3
   N-acetylneuraminate -> N-acetyl-D-mannosamine + Pyruvate  (cytosol)
   Genes: (EL213_RS06295 or QZ04_RS13285) or (EL213_RS06295 or QZ04_RS13285)
   Rhea 23299; KEGG R01811; MetaNetX MNXR95296

2. N-Acetyl-D-Mannosamine Kinase (AMANK), EC 2.7.1.60
   N-acetyl-D-mannosamine + ATP -> N-acetyl-D-mannosamine 6-phosphate(2-) + ADP + H+  (cytosol)
   Genes: WP_038825368.1 or WP_011192747.1 or QZ04_RS13300
   Rhea 25256; KEGG R02705; MetaNetX MNXR95805

3. N-acetylmannosamine 6-phosphate epimerase (AMANAPEr), EC 5.1.3.9
   N-acetyl-D-mannosamine 6-phosphate(2-) <-> N-acetyl-D-glucosamine 6-phosphate(2-)  (cytosol)
   Genes: WP_071838951.1 or QZ04_RS13290
   MetaNetX MNXR81674

4. Phosphoacetylglucosamine Mutase (ACGAMPM), EC 5.4.2.3
   N-acetyl-D-glucosamine 6-phosphate(2-) <-> N-Acetyl-D-glucosamine 1-phosphate  (cytosol)
   Genes: QZ04_RS12605 or deoB
   MetaNetX MNXR95250

5. UDP-N-Acetylglucosamine Diphosphorylase (UAGDP), EC 2.7.7.23
   N-Acetyl-D-glucosamine 1-phosphate + H+ + UTP -> Diphosphate + UDP-N-acetyl-alpha-D-glucosamine(2-)  (cytosol)
   Genes: 1286086.3.741_5_4.peg
   MetaNetX MNXR105033

6. UDP-N-acetylglucosamine 2-epimerase (UAG2E), EC 5.1.3.14
   UDP-N-acetyl-alpha-D-glucosamine(2-) <-> UDP-N-acetyl-D-mannosamine  (cytosol)
   Genes: QZ04_RS11765
   MetaNetX MNXR55976

7. UDP-N-acetyl-D-mannosamine oxidoreductase (UACMAMO), EC 1.1.1.336
   H2O + 2 NAD+ + UDP-N-acetyl-D-mannosamine -> 3 H+ + 2 NADH + UDP-N-acetyl-D-mannosaminouronate  (cytosol)
   Genes: QZ04_RS11770 or WP_002211985.1
   MetaNetX MNXR55975

8. UDP-N-acetyl-D-glucosamine 2-epimerase (Hydrolysis) (UAG2EMA), EC 3.2.1.183, 5.1.3.14, 5.1.3.7
   H2O + UDP-N-acetyl-alpha-D-glucosamine(2-) <-> N-acetyl-D-mannosamine + H+ + UDP  (cytosol)
   Genes: QZ04_RS11765
   KEGG R00414; MetaNetX MNXR105025

9. UDP-N-Acetylglucosamine 4-Epimerase (UAG4E), EC 5.1.3.7
   UDP-N-acetyl-alpha-D-glucosamine(2-) <-> UDP-N-acetyl-D-galactosamine(2-)  (cytosol)
   Genes: (QZ04_RS00655 or WP_038825184.1) or (QZ04_RS00050 or WP_002230680.1 or QZ04_RS00655)
   MetaNetX MNXR55978

10. UDP-N-acetylglucosamine acyltransferase (UAGAAT), EC 2.3.1.129
   (R)-3-Hydroxytetradecanoyl-[acyl-carrier protein] + UDP-N-acetyl-alpha-D-glucosamine(2-) <-> acyl carrier protein + UDP-3-O-(3-hydroxytetradecanoyl)-N-acetylglucosamine  (cytosol)
   Genes: lpxA or QZ04_RS11945
   MetaNetX MNXR38095

11. UDP-N-acetylglucosamine 1-carboxyvinyltransferase (EC 2.5.1.7) (UAGCVT_r)
   Phosphoenolpyruvate + UDP-N-acetyl-alpha-D-glucosamine(2-) <-> phosphate + UDP-N-acetyl-3-O-(1-carboxyvinyl)-D-glucosamine  (cytosol)
   Genes: murA or QZ04_RS17800
   MetaNetX MNXR55980

12. N-Acetylglucosamine-6-Phosphate Deacetylase (AGDC), EC 3.5.1.25
   N-acetyl-D-glucosamine 6-phosphate(2-) + H2O -> Acetate + D-Glucosamine 6-phosphate  (cytosol)
   Genes: QZ04_RS18545 or WP_002210351.1 or WP_038825675.1
   Rhea 22939; KEGG R02059; MetaNetX MNXR95528

13. Glucosamine-6-Phosphate Deaminase (G6PDA), EC 3.5.99.6
   D-Glucosamine 6-phosphate + H2O -> D-Fructose 6-phosphate + Ammonium  (cytosol)
   Genes: QZ04_RS18550 or WP_038400103.1
   Rhea 12175; KEGG R00765; MetaNetX MNXR99905

14. Glutamine-Fructose-6-Phosphate Transaminase (GF6PTA), EC 2.6.1.16
   D-Fructose 6-phosphate + L-glutamine -> D-Glucosamine 6-phosphate + L-glutamate  (cytosol)
   Genes: 1286086.3.742.peg
   MetaNetX MNXR100107

15. Hexosaminidase (AHEXASE3), EC 3.2.1.52
   N,N-diacetylchitobiose + H2O <-> 2 N-acetyl-D-glucosamine  (cytosol)
   Genes: QZ04_RS00720
   MetaNetX MNXR5635

16. CDPglucose 4,6-hydro-lyase (CDPGHL), EC 4.2.1.45
   CDPglucose -> CDP-4-dehydro-6-deoxy-D-glucose + H2O  (cytosol)
   Genes: QZ04_RS00105 or (WP_038824527.1 or QZ04_RS05730)
   MetaNetX MNXR15051

17. UDPglucosamine 4-epimerase (G4E)
   UDP-glucosamine <-> UDP-galactosamine  (cytosol)
   Genes: QZ04_RS00655 or QZ04_RS00050 or WP_002230680.1